One subsystem of EMBL GEMs Clostridium leptum DSM 753, a genome-scale metabolic model of Clostridium leptum DSM 753: 7 reactions and 7 genes.
The model file names no subsystems; reactions are grouped by the subsystem or pathway that their identifiers have in BiGG, VMH, KEGG or MetaCyc, so a group may be only a fragment of its pathway.

reaction | equation | compartment | EC | gene rule | PMID
Alanine racemase | L-Alanine <-> D-Alanine | cytosol | 5.1.1.1 | WP_004465472.1 | -
L-alanine transaminase | 2-Oxoglutarate + L-Alanine <-> L-Glutamate + Pyruvate | cytosol | 2.6.1.2 | WP_044929216.1 | -
Aspartate transaminase | 2-Oxoglutarate + L-Aspartate <-> L-Glutamate + Oxaloacetate | cytosol | 2.6.1.1 | WP_003531847.1 | -
Aspartate semialdehyde dehydrogenase  irreversible | 4-Phospho-L-aspartate + H+ + NADPH -> L-Aspartate 4-semialdehyde + NADP+ + Phosphate | cytosol | 1.2.1.11 | WP_003532811.1 | -
Asparagine synthase (glutamine-hydrolysing) | L-Aspartate + ATP + L-Glutamine + H2O -> AMP + L-Asparagine + L-Glutamate + H+ + Diphosphate | cytosol | 6.3.5.4 | WP_003533870.1 | -
Asparagine synthetase | L-Aspartate + ATP + Ammonium -> AMP + L-Asparagine + H+ + Diphosphate | cytosol | 6.3.1.1 | WP_022236787.1 | -
L-aspartate oxidase | L-Aspartate + H2O + O2 -> Hydrogen peroxide + Ammonium + Oxaloacetate | cytosol | 1.4.3.2 | WP_003531119.1 | -

Subsystem: Alanine and Aspartate Metabolism